Glycine, serine and threonine metabolism in Chryseobacterium solincola DSM 22468
Subsystem of EMBL GEMs Chryseobacterium solincola DSM 22468, a genome-scale metabolic model of Chryseobacterium solincola DSM 22468. It holds 3 reactions and 2 genes.
The model file names no subsystems; reactions are grouped by the subsystem or pathway that their identifiers have in BiGG, VMH, KEGG or MetaCyc, so a group may be only a fragment of its pathway.

reaction | equation | compartment | EC | gene rule | PMID
BETALDHx: Betaine-aldehyde dehydrogenase | Betaine aldehyde + H2O + Nicotinamide adenine dinucleotide -> Glycine betaine + 2 H+ + Nicotinamide adenine dinucleotide - reduced | cytosol | 1.2.1.8 | WP_039345724.1 | -
CYS: L-cysteine | Hydrogen sulfide + L-Serine -> L-Cysteine + H2O | cytosol | 4.2.1.22 | WP_039344525.1 | -
GCCa: Glycine-cleavage complex | Glycine + H+ + Lipoylprotein -> CO2 + S Aminomethyldihydrolipoylprotein | cytosol | 1.4.4.2 | - | -

Genes: WP_039345724.1, WP_039344525.1